One subsystem of Path2Models BMID000000142294, a genome-scale metabolic model of Methanolobus psychrophilus R15: 14 reactions and 16 genes.
The model assigns no subsystems; reactions are grouped by the KEGG pathway of their KEGG reaction, so a group may be only a fragment of its pathway. Arrows are two-way because the pipeline did not curate directions.

- D-fructofuranose 1,6-bisphosphate(4-) ⇌ D-glyceraldehyde 3-phosphate + glycerone phosphate in the intracellular. D-fructose-1,6-bisphosphate D-glyceraldehyde-3-phosphate-lyase (glycerone-phosphate-forming) (EC 4.1.2.13), encoded by Mpsy_1203 or Mpsy_1418 or Mpsy_1446.
- glycerone phosphate ⇌ D-glyceraldehyde 3-phosphate in the intracellular. D-glyceraldehyde-3-phosphate aldose-ketose-isomerase (EC 5.3.1.1), encoded by Mpsy_1424.
- H(+) + NADH(2-) + 3-phosphonato-D-glyceroyl phosphate(4-) ⇌ D-glyceraldehyde 3-phosphate + NAD(+) + phosphate in the intracellular. D-glyceraldehyde-3-phosphate:NAD+ oxidoreductase (phosphorylating) (EC 1.2.1.12, 1.2.1.13, 1.2.1.59), encoded by Mpsy_2902.
- H(+) + 3-phosphonato-D-glyceroyl phosphate(4-) + NADPH ⇌ NADP(+) + D-glyceraldehyde 3-phosphate + phosphate in the intracellular. D-glyceraldehyde-3-phosphate:NADP+ oxidoreductase (phosphorylating) (EC 1.2.1.13, 1.2.1.59), encoded by Mpsy_2902.
- H(+) + oxaloacetate + NADPH ⇌ NADP(+) + (S)-malate in the intracellular. (S)-malate:NADP+ oxidoreductase (EC 1.1.1.299, 1.1.1.82), encoded by Mpsy_2157.
- H(+) + NADH(2-) + oxaloacetate ⇌ NAD(+) + (S)-malate in the intracellular. (S)-malate:NAD+ oxidoreductase (EC 1.1.1.299, 1.1.1.37, 1.1.1.38), encoded by Mpsy_2157.
- D-erythrose 4-phosphate(2-) + glycerone phosphate ⇌ sedoheptulose 1,7-bisphosphate(4-) in the intracellular. Sedoheptulose 1,7-bisphosphate D-glyceraldehyde-3-phosphate-lyase (EC 4.1.2.-, 4.1.2.13), encoded by Mpsy_1203 or Mpsy_1418 or Mpsy_1446.
- H2O + D-fructofuranose 1,6-bisphosphate(4-) ⇌ beta-D-fructofuranose 6-phosphate(2-) + phosphate in the intracellular. D-Fructose-1,6-bisphosphate 1-phosphohydrolase (EC 3.1.3.11), encoded by Mpsy_1189 or Mpsy_0697 or Mpsy_1159 or Mpsy_1160.
- 3-phosphonato-D-glyceroyl phosphate(4-) + ADP ⇌ 3-phospho-D-glycerate + ATP in the intracellular. ATP:3-phospho-D-glycerate 1-phosphotransferase (EC 2.7.2.3), encoded by Mpsy_1179.
- 2 H(+) + 2 3-phospho-D-glycerate ⇌ D-ribulose 1,5-bisphosphate(4-) + CO(2) + H2O in the intracellular. 3-phospho-D-glycerate carboxy-lyase (dimerizing; D-ribulose-1,5-bisphosphate-forming) (EC 4.1.1.39), encoded by Mpsy_0328.
- D-ribulose 5-phosphate(2-) ⇌ D-ribose 5-phosphate in the intracellular. D-ribose-5-phosphate aldose-ketose-isomerase (EC 5.3.1.20, 5.3.1.6), encoded by Mpsy_0045.
- oxaloacetate + L-glutamate ⇌ 2-oxoglutarate + L-aspartate(1-) in the intracellular. L-Aspartate:2-oxoglutarate aminotransferase (EC 2.6.1.1), encoded by Mpsy_1624 or Mpsy_2918.
- pyruvate + L-glutamate ⇌ 2-oxoglutarate + L-alanine zwitterion in the intracellular. L-Alanine:2-oxoglutarate aminotransferase (EC 2.6.1.2), encoded by Mpsy_1624 or Mpsy_2918.
- pyruvate + ATP + phosphate ⇌ H(+) + diphosphate(3-) + AMP + phosphoenolpyruvate in the intracellular. ATP:pyruvate,phosphate phosphotransferase (EC 2.7.9.1), encoded by Mpsy_0888.

Subsystem: Carbon fixation in photosynthetic organisms